Fatty acid biosynthesis in Corynebacterium ulcerans
Subsystem of 65058.66 (emmamglass/Bacterial_Pathogens_GENRE_Database), a genome-scale metabolic model of Corynebacterium ulcerans. It holds 36 reactions and 9 genes.
The model file names no subsystems; reactions are grouped by the subsystem or pathway that their identifiers have in BiGG, VMH, KEGG or MetaCyc, so a group may be only a fragment of its pathway.
Gene identifiers with a prefix, such as cun:Cul210932_0552, appear to be sequence matches in KEGG and can belong to other species.

- Acetyl-CoA + ATP + H2CO3 → Malonyl-CoA + ADP + Phosphate + H+ in the cytosol. ACCOACr (EC 6.4.1.2), encoded by cun:Cul210932_0552 or lfr:LC40_0226.
- H+ + Malonyl-CoA + ACP ⇌ CoA + Malonyl-acyl-carrierprotein- in the cytosol. FabD (EC 2.3.1.39, 2.3.1.85, 2.3.1.86), encoded by cun:Cul210932_1825.
- Myristoyl-ACP + Malonyl-acyl-carrierprotein- ⇌ CO2 + 3-oxohexadecanoyl-acp + ACP in the cytosol. 3-oxoacyl-[acyl-carrier-protein] synthase (EC 2.3.1.179, 2.3.1.180, 2.3.1.41), encoded by cun:Cul210932_1825.
- R-3-hydroxypalmitoyl-acyl-carrierprotein- + NADP + 2 H+ ⇌ 3-oxohexadecanoyl-acp + NADPH in the cytosol. (3R)-3-Hydroxypalmitoyl-[acyl-carrier-protein]:NADP+ oxidoreductase (EC 1.1.1.100, 2.3.1.85, 2.3.1.86), encoded by dwd:DSCW_59070 or magx:XM1_0973 or pchi:PC41400_26420 or cun:Cul210932_1825.
- Acetyl-ACP + Malonyl-acyl-carrierprotein- ⇌ CO2 + Acetoacetyl-ACP + ACP in the cytosol. Acetoacetyl-[Acyl-Carrier Protein] Synthase (EC 2.3.1.179, 2.3.1.180, 2.3.1.41), encoded by cun:Cul210932_1825.
- (R)-3-Hydroxybutanoyl-[acyl-carrier protein] + NADP ⇌ Acetoacetyl-ACP + NADPH in the cytosol. (3R)-3-Hydroxybutanoyl-[acyl-carrier protein]:NADP+ oxidoreductase (EC 1.1.1.100, 2.3.1.85, 2.3.1.86), encoded by dwd:DSCW_59070 or magx:XM1_0973 or pchi:PC41400_26420 or cun:Cul210932_1825.
- hexadecanoyl-acp + H+ + Malonyl-acyl-carrierprotein- ⇌ CO2 + ACP + 3-Oxostearoyl-[acp] in the cytosol. 3-Oxoacyl-[Acyl-Carrier-Protein] Synthase Homolog (EC 2.3.1.-, 2.3.1.179, 2.3.1.41), encoded by cun:Cul210932_1825.
- Dodecanoyl-ACP + Malonyl-acyl-carrierprotein- ⇌ CO2 + 3-oxotetradecanoyl-acp + ACP in the cytosol. Beta-Ketoacyl-Acp Synthetase (EC 2.3.1.179, 2.3.1.180, 2.3.1.41), encoded by cun:Cul210932_1825.
- HMA + NADP ⇌ 3-oxotetradecanoyl-acp + NADPH in the cytosol. 3-Oxo-Meristoyl-[Acyl-Carrier Protein] Reductase (EC 1.1.1.100, 2.3.1.85, 2.3.1.86), encoded by dwd:DSCW_59070 or magx:XM1_0973 or pchi:PC41400_26420 or cun:Cul210932_1825.
- Decanoyl-ACP + Malonyl-acyl-carrierprotein- ⇌ CO2 + 3-oxododecanoyl-acp + ACP in the cytosol. 3-oxo-dodecanoyl-[acyl-carrier protein] synthase (EC 2.3.1.179, 2.3.1.180, 2.3.1.41), encoded by cun:Cul210932_1825.
- D-3-Hydroxydodecanoyl-[acp] + NADP ⇌ 3-oxododecanoyl-acp + NADPH in the cytosol. 3-Oxo-Dodecanoyl-[Acyl-Carrier Protein] Reductase (EC 1.1.1.100, 2.3.1.85, 2.3.1.86), encoded by dwd:DSCW_59070 or magx:XM1_0973 or pchi:PC41400_26420 or cun:Cul210932_1825.
- Octanoyl-ACP + Malonyl-acyl-carrierprotein- ⇌ CO2 + 3-oxodecanoyl-acp + ACP in the cytosol. 3-oxo-decanoyl-[acyl-carrier protein] synthase (EC 2.3.1.179, 2.3.1.180, 2.3.1.41), encoded by cun:Cul210932_1825.
- (R)-3-Hydroxydecanoyl-[acyl-carrier protein] + NADP ⇌ 3-oxodecanoyl-acp + NADPH + H+ in the cytosol. (3R)-3-Hydroxydecanoyl-[acyl-carrier-protein]:NADP+ oxidoreductase (EC 1.1.1.100, 2.3.1.85, 2.3.1.86), encoded by dwd:DSCW_59070 or magx:XM1_0973 or pchi:PC41400_26420 or cun:Cul210932_1825.
- Acetyl-CoA + ACP ⇌ CoA + Acetyl-ACP in the cytosol. 3-oxoacyl-[acyl-carrier-protein] synthase III, beta-ketoacyl-ACP synthase III / 3-ketoacyl-acyl carrier protein synthase III (KAS III) (EC 2.3.1.179, 2.3.1.180, 2.3.1.38), encoded by cun:Cul210932_1825.
- Butyryl-ACP + Malonyl-acyl-carrierprotein- ⇌ CO2 + 3-Oxohexanoyl-[acp] + ACP in the cytosol. 3-oxo-hexanoyl-[acyl-carrier protein] synthase (EC 2.3.1.179, 2.3.1.180, 2.3.1.41), encoded by cun:Cul210932_1825.
- D-3-Hydroxyhexanoyl-[acp] + NADP ⇌ 3-Oxohexanoyl-[acp] + NADPH in the cytosol. 3-Hydroxyhexanoyl-[Acyl-Carrier Protein] Reductase (EC 1.1.1.100, 2.3.1.85, 2.3.1.86), encoded by dwd:DSCW_59070 or magx:XM1_0973 or pchi:PC41400_26420 or cun:Cul210932_1825.
- H+ + Hexanoyl-ACP + Malonyl-acyl-carrierprotein- ⇌ CO2 + 3-oxooctanoyl-acp + ACP in the cytosol. 3-oxo-octanoyl-[acyl-carrier protein] synthase (EC 2.3.1.179, 2.3.1.180, 2.3.1.41), encoded by cun:Cul210932_1825.
- (R)-3-Hydroxyoctanoyl-[acyl-carrier protein] + NADP ⇌ 3-oxooctanoyl-acp + NADPH + H+ in the cytosol. (3R)-3-Hydroxyoctanoyl-[acyl-carrier-protein]:NADP+ oxidoreductase (EC 1.1.1.100, 2.3.1.85, 2.3.1.86), encoded by dwd:DSCW_59070 or magx:XM1_0973 or pchi:PC41400_26420 or cun:Cul210932_1825.
- 3-Oxostearoyl-[acp] + NADPH + H+ ⇌ 3-Hydroxystearoyl-[acp] + NADP in the cytosol. 3-oxoacyl-[acyl-carrier-protein] reductase (EC 1.1.1.100), encoded by dwd:DSCW_59070 or magx:XM1_0973 or pchi:PC41400_26420 or cun:Cul210932_1825.
- 3-Hydroxystearoyl-[acp] ⇌ (2E)-Octadecenoyl-[acp] + H2O in the cytosol. 3-Hydroxyacyl-Thioester Dehydratase (EC 4.2.1.-), encoded by cun:Cul210932_1825.
- Stearoyl-[acyl-carrier protein] + NAD ⇌ NADH + H+ + (2E)-Octadecenoyl-[acp] in the cytosol. Trans-Octadec-2-Enoyl-[Acyl-Carrier-Protein] Reductase (EC 1.3.1.-, 1.3.1.9), encoded by cun:Cul210932_1825.
- Palmitate + ATP + CoA → Palmitoyl-CoA + PPi + AMP + H+ in the cytosol. Acyl-Coenzyme A Ligase (EC 6.2.1.3), encoded by cue:CULC0102_1752 or cuc:CULC809_00299 or brad:BF49_3295.
- Dodecanoyl-ACP + NAD ⇌ (2E)-Dodecenoyl-[acp] + NADH + 2 H+ in the cytosol. Trans Dodec-2-Enoyl-[Acp] Reductase (EC 1.3.1.9, 2.3.1.86), encoded by cun:Cul210932_1825.
- D-3-Hydroxydodecanoyl-[acp] ⇌ H2O + (2E)-Dodecenoyl-[acp] in the cytosol. Fatty-Acid Synthase (EC 2.3.1.85, 2.3.1.86, 4.2.1.58), encoded by cun:Cul210932_1825.
- Decanoyl-ACP + NAD ⇌ (2E)-Decenoyl-[acp] + NADH + 2 H+ in the cytosol. 2enoyl-acp reductase (c10:0) (EC 1.3.1.9, 2.3.1.86), encoded by cun:Cul210932_1825.
- (R)-3-Hydroxydecanoyl-[acyl-carrier protein] ⇌ H2O + H+ + (2E)-Decenoyl-[acp] in the cytosol. Fatty-Acid Synthase (EC 2.3.1.85, 2.3.1.86, 4.2.1.58), encoded by cun:Cul210932_1825.
- (R)-3-Hydroxyoctanoyl-[acyl-carrier protein] ⇌ (2E)-Octenoyl-[acp] + H2O in the cytosol. Fatty-Acid Synthase (EC 2.3.1.85, 2.3.1.86, 4.2.1.58), encoded by cun:Cul210932_1825.
- NAD + Octanoyl-ACP ⇌ NADH + H+ + (2E)-Octenoyl-[acp] in the cytosol. Trans Oct-2-Enoyl-[Acp] Reductase (EC 1.3.1.9, 2.3.1.86), encoded by cun:Cul210932_1825.
- HMA ⇌ (2E)-Tetradecenoyl-[acp] + H2O in the cytosol. Fatty-Acid Synthase (EC 2.3.1.85, 2.3.1.86, 4.2.1.59), encoded by cun:Cul210932_1825.
- NAD + Myristoyl-ACP ⇌ NADH + 2 H+ + (2E)-Tetradecenoyl-[acp] in the cytosol. C-acyltransferase(decarboxylating, oxoacyl- and enoyl-reducing) (EC 1.3.1.9, 2.3.1.86), encoded by cun:Cul210932_1825.
- NAD + hexadecanoyl-acp ⇌ (2E)-Hexadecenoyl-[acp] + NADH + H+ in the cytosol. 2enoyl-acp reductase (c16:0) (EC 1.3.1.9, 2.3.1.86), encoded by cun:Cul210932_1825.
- 2 H+ + R-3-hydroxypalmitoyl-acyl-carrierprotein- ⇌ H2O + (2E)-Hexadecenoyl-[acp] in the cytosol. Fatty-Acid Synthase (EC 2.3.1.85, 2.3.1.86, 4.2.1.61), encoded by cun:Cul210932_1825.
- Hexanoyl-ACP + NAD ⇌ (2E)-Hexenoyl-[acp] + NADH + H+ in the cytosol. Trans Hex-2-Enoyl-[Acp]-Reductase (EC 1.3.1.9, 2.3.1.86), encoded by cun:Cul210932_1825.
- D-3-Hydroxyhexanoyl-[acp] ⇌ H2O + (2E)-Hexenoyl-[acp] in the cytosol. Fatty-Acid Synthase (EC 2.3.1.85, 2.3.1.86, 4.2.1.58), encoded by cun:Cul210932_1825.
- Butyryl-ACP + NAD ⇌ But-2-enoyl-[acyl-carrier protein] + NADH + 2 H+ in the cytosol. 2enoyl-acp reductase (c4:0) (EC 1.3.1.9, 2.3.1.86), encoded by cun:Cul210932_1825.
- (R)-3-Hydroxybutanoyl-[acyl-carrier protein] ⇌ H2O + But-2-enoyl-[acyl-carrier protein] in the cytosol. Crotonoyl-[Acyl-Carrier-Protein] Hydratase (EC 4.2.1.58), encoded by cun:Cul210932_1825.